Purine metabolism in an organism or community that the file does not name
Subsystem of SRR9219898.asm1 (Gibbons-Lab/2021_microbiome_course_data), a genome-scale metabolic model of an organism or community that the file does not name. It holds 11 reactions and 10 genes.
The model file names no subsystems; reactions are grouped by the subsystem or pathway that their identifiers have in BiGG, VMH, KEGG or MetaCyc, so a group may be only a fragment of its pathway.

1. DGTP:pyruvate 2-O-phosphotransferase, cytosol, EC 2.7.1.40
   DGDP + H+ + Phosphoenolpyruvate -> DGTP + Pyruvate  (cytosol)
   Genes: k141_108_5 or k141_63_107

2. Allantoin transport in via proton symport
   Allantoin [extracellular space] + H+ [extracellular space] -> Allantoin [cytosol] + H+ [cytosol]
   Genes: k141_179_94

3. ANTDR
   ATP + Reduced FMN -> DATP + FMN C17H19N4O9P + H2O  (cytosol)
   Genes: k141_235_105

4. Deoxyguanosine kinase, EC 2.7.1.113, 2.7.1.145, 2.7.1.74
   ATP + Deoxyguanosine -> ADP + DGMP + H+  (cytosol)
   Genes: k141_207_54

5. GDPDPKE
   ATP + GTP + 6 H+ -> AMP + PppGpp  (cytosol)
   Genes: k141_207_56

6. GDTPR
   H2O + PppGpp -> 8 H+ + Phosphate + Guanosine 3',5'-bis(diphosphate)  (cytosol)
   Genes: k141_94_21

7. PPGPPDPE
   H2O + PppGpp -> GTP + 7 H+ + Diphosphate  (cytosol)
   Genes: k141_207_56

8. Ribosylpyrimidine nucleosidase, EC 3.2.2.1, 3.2.2.8
   Guanosine + H2O -> Guanine + D-Ribose  (cytosol)
   Genes: k141_173_42 or k141_97_112

9. Nucleoside diphosphate kinase  ATPIDP, EC 2.7.4.6
   ATP + IDP <-> ADP + ITP  (cytosol)
   Genes: k141_94_38

10. RNTR2_2
   Reduced FMN + GTP -> DGTP + FMN C17H19N4O9P + H2O  (cytosol)
   Genes: k141_235_105

11. DATP:pyruvate O2-phosphotransferase Purine metabolism EC:2.7.1.40
   DADP + H+ + Phosphoenolpyruvate -> DATP + Pyruvate  (cytosol)
   Genes: k141_108_5

Genes: k141_108_5, k141_63_107, k141_179_94, k141_235_105, k141_207_54, k141_207_56, k141_94_21, k141_173_42, k141_97_112, k141_94_38